A KEGG organism pathway
Organism: Cobetia sp. 4B (Prokaryotes > Bacteria > other Gammaproteobacteria > Cobetia)
Derived from the reference map by orthology, which does not show that the pathway is active here.

Reaction sequence 1 (genes listed for only part of it):
1) UDP-N-acetyl-alpha-D-glucosamine => UDP-3-O-(3-hydroxytetradecanoyl)-N-acetylglucosamine. (3R)-3-Hydroxytetradecanoyl-[acyl-carrier protein] + UDP-N-acetyl-alpha-D-glucosamine <=> Acyl-carrier protein + UDP-3-O-(3-hydroxytetradecanoyl)-N-acetylglucosamine (R04567, EC 2.3.1.129). Catalysed by UDP-N-acetylglucosamine acyltransferase: lpxA (H2O77_15930).
2) UDP-3-O-(3-hydroxytetradecanoyl)-N-acetylglucosamine => UDP-3-O-(3-hydroxytetradecanoyl)-D-glucosamine. UDP-3-O-(3-hydroxytetradecanoyl)-N-acetylglucosamine + H2O <=> UDP-3-O-(3-hydroxytetradecanoyl)-D-glucosamine + Acetate (R04587, EC 3.5.1.108). Catalysed by UDP-3-O-[3-hydroxymyristoyl] N-acetylglucosamine deacetylase: H2O77_03665.
3) UDP-3-O-(3-hydroxytetradecanoyl)-D-glucosamine => UDP-2,3-bis(3-hydroxytetradecanoyl)glucosamine. UDP-3-O-(3-hydroxytetradecanoyl)-D-glucosamine + (3R)-3-Hydroxytetradecanoyl-[acyl-carrier protein] <=> UDP-2,3-bis(3-hydroxytetradecanoyl)glucosamine + Acyl-carrier protein (R04550, EC 2.3.1.191). Catalysed by UDP-3-O-[3-hydroxymyristoyl] glucosamine N-acyltransferase: lpxD (H2O77_15940).
4) UDP-2,3-bis(3-hydroxytetradecanoyl)glucosamine => Lipid X. UDP-2,3-bis(3-hydroxytetradecanoyl)glucosamine + H2O <=> UMP + Lipid X (R04549, EC 3.6.1.54). Catalysed by UDP-2,3-diacylglucosamine hydrolase: H2O77_12750.
5) UDP-2,3-bis(3-hydroxytetradecanoyl)glucosamine + Lipid X => Lipid A disaccharide. UDP-2,3-bis(3-hydroxytetradecanoyl)glucosamine + Lipid X <=> UDP + Lipid A disaccharide (R04606, EC 2.4.1.182). Catalysed by lipid-A-disaccharide synthase: lpxB (H2O77_15925).
6) Lipid A disaccharide => 2,3,2'3'-Tetrakis(3-hydroxytetradecanoyl)-D-glucosaminyl-1,6-beta-D-glucosamine 1,4'-bisphosphate. ATP + Lipid A disaccharide <=> ADP + 2,3,2'3'-Tetrakis(3-hydroxytetradecanoyl)-D-glucosaminyl-1,6-beta-D-glucosamine 1,4'-bisphosphate (R04657, EC 2.7.1.130). Catalysed by tetraacyldisaccharide 4'-kinase: H2O77_04385.
7) 2,3,2'3'-Tetrakis(3-hydroxytetradecanoyl)-D-glucosaminyl-1,6-beta-D-glucosamine 1,4'-bisphosphate => 3-Deoxy-D-manno-octulosonyl-lipid IV(A). 2,3,2'3'-Tetrakis(3-hydroxytetradecanoyl)-D-glucosaminyl-1,6-beta-D-glucosamine 1,4'-bisphosphate + CMP-3-deoxy-D-manno-octulosonate <=> 3-Deoxy-D-manno-octulosonyl-lipid IV(A) + CMP (R04658, EC 2.4.99.12). Catalysed by 3-deoxy-D-manno-octulosonic-acid transferase: waaA (H2O77_00090).
8) 3-Deoxy-D-manno-octulosonyl-lipid IV(A) => KDO2-lipid IVA. 3-Deoxy-D-manno-octulosonyl-lipid IV(A) + CMP-3-deoxy-D-manno-octulosonate <=> KDO2-lipid IVA + CMP (R05074, EC 2.4.99.13). Catalysed by 3-deoxy-D-manno-octulosonic-acid transferase: waaA.
9) KDO2-lipid IVA => Lauroyl-KDO2-lipid IV(A). Dodecanoyl-[acyl-carrier protein] + KDO2-lipid IVA <=> Lauroyl-KDO2-lipid IV(A) + Acyl-carrier protein (R05146, EC 2.3.1.241). Catalysed by Kdo2-lipid IVA lauroyltransferase/acyltransferase: lpxL (H2O77_13390), H2O77_13480.
10) Lauroyl-KDO2-lipid IV(A) => KDO2-lipid A. Reaction R05075. No gene is listed for this step.

Further reactions:
4'-Dephosphorylated 1-PEtN-KDO-lipid A => H. pylori KDO-lipid A. 4'-Dephosphorylated 1-PEtN-KDO-lipid A + H2O <=> H. pylori KDO-lipid A + (R)-3-(Tetradecanoyloxy)hexadecanoic acid (R12204, EC 3.1.1.-). Catalysed by lipid A 3-O-deacylase: H2O77_14035.
3-Deoxy-D-manno-octulosonyl-lipid IV(A) => 4-O-Phospho-alpha-Kdo-(2->6)-lipid IVA. 3-Deoxy-D-manno-octulosonyl-lipid IV(A) + ATP <=> 4-O-Phospho-alpha-Kdo-(2->6)-lipid IVA + ADP (R09767, EC 2.7.1.166). Catalysed by 3-deoxy-D-manno-octulosonic acid kinase: H2O77_00075.
KDO2-lipid A => KDO2-lipid A 1-diphosphate. di-trans,poly-cis-Undecaprenyl diphosphate + KDO2-lipid A <=> di-trans,poly-cis-Undecaprenyl phosphate + KDO2-lipid A 1-diphosphate (R11186, EC 2.7.4.29). Catalysed by Kdo2-lipid A phosphotransferase: H2O77_01345.
KDO2-lipid A => 3'-O-Deacylated KDO2-lipid A. KDO2-lipid A + H2O <=> 3'-O-Deacylated KDO2-lipid A + (R)-3-(Tetradecanoyloxy)tetradecanoic acid (R12196, EC 3.1.1.-). Catalysed by lipid A 3-O-deacylase: H2O77_14035.
Octadecanoyl-[acyl-carrier protein] + H. pylori KDO2-lipid IVA <=> Stearoyl-KDO2-lipid IVA + Acyl-carrier protein (R12193, EC 2.3.1.-). Catalysed by Kdo2-lipid IVA lauroyltransferase/acyltransferase: lpxL, H2O77_13480.
3-Deoxy-D-manno-octulosonyl-lipid IV(A) + CMP-3-deoxy-D-manno-octulosonate <=> Di[3-deoxy-D-manno-octulosonyl]-lipid IV(A) + CMP (R06285, EC 2.4.99.13). Catalysed by 3-deoxy-D-manno-octulosonic-acid transferase: waaA.

Other genes on the map:
waaF (H2O77_00055): lipopolysaccharide heptosyltransferase II [K02843; EC 2.4.99.24]

The pathway described above: Lipopolysaccharide biosynthesis - Cobetia sp. 4B
KEGG pathway cobb00540
Class: Metabolism > Glycan biosynthesis and metabolism
